Reactions with no subsystem in Enterococcus faecalis SF105
Subsystem of AGORA2 Enterococcus faecalis SF105, a genome-scale metabolic model of Enterococcus faecalis SF105, version 2.01. It holds 11 reactions and 10 genes.

- ADP [cytosol] + 4 H+ [extracellular space] + phosphate [cytosol] → ATP [cytosol] + H2O [cytosol] + 3 H+ [cytosol]. ATP synthase (four protons for one ATP) (EC 3.6.3.14), encoded by UM9_RS18435 and unknown genes and UM9_RS18430 and unknown gene and UM9_RS18440 and unknown gene and UM9_RS18425 and UM9_RS18420.
- 2 H+ [cytosol] + 0.5 O2 [cytosol] + Ubiquinol-8 [cytosol] → H2O [cytosol] + 2 H+ [extracellular space] + Ubiquinone-8 [cytosol]. cytochrome oxidase bd (ubiquinol-8: 2 protons) (EC 1.10.3.14), encoded by 1158658.3.2396_19.peg or 1158658.3.2397.peg.
- Reduced ferredoxin + NADP+ → Oxidized ferredoxin + H+ + NADPH in the cytosol. frdo (EC 1.18.1.2), no gene assigned.
- Hydrogen [cytosol] + 2 H+ [cytosol] + Ubiquinone-8 [cytosol] → 2 H+ [extracellular space] + Ubiquinol-8 [cytosol]. hydrogenase (ubiquinone-8: 2 protons) (EC 1.12.99.6), encoded by unknown gene and UM9_RS16555 and unknown genes.
- H+ + NADH + Ubiquinone-8 → NAD+ + Ubiquinol-8 in the cytosol. NADH dehydrogenase (ubiquinone-8 ) (EC 1.6.5.3), encoded by UM9_RS16525 or UM9_RS06040.
- 2 H+ [cytosol] + Menaquinol 8 [cytosol] + 0.5 O2 [cytosol] → H2O [cytosol] + 2 H+ [extracellular space] + Menaquinone 8 [cytosol]. cytochrome oxidase bd (menaquinol-8: 2 protons) (EC 1.10.3.12), encoded by 1158658.3.2396_19.peg or 1158658.3.2397.peg.
- H+ + Menaquinone 8 + NADH → Menaquinol 8 + NAD+ in the cytosol. NADH dehydrogenase (menaquinone-8 & 0 protons) (EC 1.6.5.3), encoded by UM9_RS16525 or UM9_RS06040.
- H+ + Menaquinol 8 + Trimethylamine N-oxide → H2O + Menaquinone 8 + trimethylamine in the cytosol. Trimethylamine N-oxide reductase (menaquinol 8) (EC 1.6.6.9), no gene assigned.
- 0.0079397 10-Formyltetrahydrofolate + 0.0079397 2-Demethylmenaquinone 8 + 0.0079397 5-Methyltetrahydrofolate + 0.0079397 acyl carrier protein + 0.0018061 Peptidoglycan polymer (n subunits) + 0.0079397 Adenosylcobalamin + 0.0018061 Anteisoheptadecanoyllipoteichoic acid (n=24), linked, unsubstituted + 0.0018061 Anteisoheptadecanoyllipoteichoic acid (n=24), linked, N-acetyl-D-glucosamine + 0.0018061 Anteisoheptadecanoyllipoteichoic acid (n=24), linked, D-alanine substituted + 0.0018061 Anteisoheptadecanoyllipoteichoic acid (n=24), linked, glucose substituted + 0.26756 L-alanine + 0.0079397 S-Adenosyl-L-methionine + 0.1934 L-arginine + 0.14833 L-asparagine + 0.14833 L-aspartate + 41.2914 ATP + 0.0079397 calcium(2+) + 0.0079397 Chloride + 0.0085871 cardiolipin (tetraoctadecanoyl, n-C18:0) + 0.0085871 cardiolipin (14-methyl-hexadecanoyl, anteiso-C17) + 0.0085871 cardiolipin (15-methyl-hexadecanoyl, iso-C17) + 0.0079397 CoA + 0.0079397 Co2+ + 0.026124 CTP + 0.0079397 Cu2+ + 0.056954 L-cysteine + 0.016825 dATP + 0.010052 dCTP + 0.010052 dGTP + DNA replication + 0.016825 dTTP + 0.0079397 FAD + 0.0079397 Fe2+ + 0.0079397 Fe3+ + 0.261 L-glutamine + 0.261 L-glutamate + 0.40933 Glycine + 0.0018061 glycerol teichoic acid (n=45), linked, unsubstituted + 0.0018061 glycerol teichoic acid (n=45), linked, D-ala substituted + 0.0018061 glycerol teichoic acid (n=45), linked, glucose substituted + 0.0079397 Reduced glutathione + 0.042403 GTP + 41.257 H+ + 0.081948 L-histidine + 0.0018061 Isoheptadecanoyllipoteichoic acid (n=24), linked, unsubstituted + 0.0018061 Isoheptadecanoyllipoteichoic acid (n=24), linked, N-acetyl-D-glucosamine + 0.0018061 Isoheptadecanoyllipoteichoic acid (n=24), linked, D-alanine substituted + 0.0018061 Isoheptadecanoyllipoteichoic acid (n=24), linked, glucose substituted + 0.27043 L-isoleucine + 0.0079397 potassium + 0.34746 L-leucine + 0.3237 L-lysine + 0.1135 L-methionine + 0.0079397 magnesium + 0.0079397 Mn2+ + 0.0079397 Menaquinone 8 + 0.0079397 NAD+ + 0.0079397 NADP+ + 0.0085871 phosphatidylethanolamine (dioctadecanoyl, n-C18:0) + 0.0085871 Phosphatidylethanolamine (14-methyl-hexadecanoyl, anteiso-C17) + 0.0085871 Phosphatidylethanolamine (15-methyl-hexadecanoyl, iso-C17) + 0.0085871 Phosphatidylglycerol (dioctadecanoyl, n-C18:0) + 0.0085871 Phosphatidylglycerol (14-methyl-hexadecanoyl, anteiso-C17) + 0.0085871 Phosphatidylglycerol (15-methyl-hexadecanoyl, iso-C17) + 0.17619 L-phenylalanine + 0.0079397 Protoheme + 0.16103 L-proline + Protein biosynthesis + 0.0079397 Putrescine + 0.0079397 Pyridoxal 5-phosphate + 0.0079397 Ubiquinone-8 + 0.0079397 Riboflavin + RNA transcription + 0.21675 L-serine + 0.0079397 Siroheme + 0.0079397 sulfate + 0.0079397 Spermidine + 0.0018061 Stearoyllipoteichoic acid (n=24), linked, unsubstituted + 0.0018061 Stearoyllipoteichoic acid (n=24), linked, N-acetyl-D-glucosamine + 0.0018061 Stearoyllipoteichoic acid (n=24), linked, D-alanine substituted + 0.0018061 Stearoyllipoteichoic acid (n=24), linked, glucose substituted + 0.0018061 minor teichoic acid (acetylgalactosamine glucose phosphate, n=30) + 0.0079397 5,6,7,8-Tetrahydrofolate + 0.0079397 Thiamine diphosphate + 0.18684 L-threonine + 0.054496 L-tryptophan + 0.11104 L-tyrosine + 0.0018061 Undecaprenyl diphosphate + 0.028225 UTP + 0.30772 L-valine + 0.0079397 Zinc → 0.0072242 Peptidoglycan polymer (n-1 subunits) + 41.257 ADP + 0.0079397 apoprotein + Produced biomass + 0.0079397 Cobinamide + 0.0079397 5,6-Dimethylbenzimidazole + 45.354 H2O + 41.2491 phosphate + 0.1849 Diphosphate in the cytosol. bio1, no gene assigned.
- 2-Demethylmenaquinone 8 + H+ + NADH → 2-Demethylmenaquinol 8 + NAD+ in the cytosol. NADH dehydrogenase (demethylmenaquinone-8 & 0 protons) (EC 1.6.5.3), encoded by UM9_RS06040 or UM9_RS16525.
- 2-Demethylmenaquinol 8 + H+ + Trimethylamine N-oxide → 2-Demethylmenaquinone 8 + H2O + trimethylamine in the cytosol. Trimethylamine N-oxide reductase (demethylmenaquinol 8) (EC 1.6.6.9), no gene assigned.

Genes: UM9_RS18435, UM9_RS18430, UM9_RS18440, UM9_RS18425, UM9_RS18420, 1158658.3.2396_19.peg, 1158658.3.2397.peg, UM9_RS16555, UM9_RS16525, UM9_RS06040